Cardiolipin Biosynthesis CL(15:0/20:0/i-20:0/i-20:0) (SMP0300210)

Organism: Mus musculus
Category: Metabolite Pathway / Metabolic

Description:
Cardiolipin (CL) is an important component of the inner mitochondrial membrane where it constitutes about 20% of the total lipid composition. It is essential for the optimal function of numerous enzymes that are involved in mitochondrial energy metabolism (Wikipedia). Cardiolipin biosynthesis occurs mainly in the mitochondria, but there also exists an alternative synthesis route for CDP-diacylglycerol that takes place in the endoplasmic reticulum. This second route may supplement this pathway. All membrane-localized enzymes are coloured dark green in the image. First, dihydroxyacetone phosphate (or glycerone phosphate) from glycolysis is used by the cytosolic enzyme glycerol-3-phosphate dehydrogenase [NAD(+)] to synthesize sn-glycerol 3-phosphate. Second, the mitochondrial outer membrane enzyme glycerol-3-phosphate acyltransferase esterifies an acyl-group to the sn-1 position of sn-glycerol 3-phosphate to form 1-acyl-sn-glycerol 3-phosphate (lysophosphatidic acid or LPA). Third, the enzyme 1-acyl-sn-glycerol-3-phosphate acyltransferase converts LPA into phosphatidic acid (PA or 1,2-diacyl-sn-glycerol 3-phosphate) by esterifying an acyl-group to the sn-2 position of the glycerol backbone. PA is then transferred to the inner mitochondrial membrane to continue cardiolipin synthesis. Fourth, magnesium-dependent phosphatidate cytidylyltransferase catalyzes the conversion of PA into CDP-diacylglycerol. Fifth, CDP-diacylglycerol--glycerol-3-phosphate 3-phosphatidyltransferase synthesizes phosphatidylglycerophosphate (PGP). Sixth, phosphatidylglycerophosphatase and protein-tyrosine phosphatase dephosphorylates PGP to form phosphatidylglycerol (PG). Last, cardiolipin synthase catalyzes the synthesis of cardiolipin by transferring a phosphatidyl group from a second CDP-diacylglycerol to PG. It requires a divalent metal cation cofactor.

Reactions among these elements:
1. Dihydroxyacetone phosphate + NADH => Glycerol 3-phosphate + NAD; enzyme: Glycerol-3-phosphate dehydrogenase [NAD(+)], cytoplasmic (Gpd1)
2. CDP-DG(15:0/15:0) + Glycerol 3-phosphate => PGP(15:0/15:0) + Cytidine monophosphate; enzyme: CDP-diacylglycerol--glycerol-3-phosphate 3-phosphatidyltransferase, mitochondrial

Proteins:
Glycerol-3-phosphate dehydrogenase [NAD(+)], cytoplasmic (Gpd1, P13707); Glycerol-3-phosphate dehydrogenase [NAD(+)], cytoplasmic (Gpd1, Q5DTS5); 1-Acyl-sn-glycerol-3-phosphate acyltransferase epsilon (Agpat5, Q9D1E8); 1-acyl-sn-glycerol-3-phosphate acyltransferase epsilon (Agpat5, Q8CGN6); Phosphatidate cytidylyltransferase 2 (Cds2, Q99L43); Phosphatidate cytidylyltransferase 2 (Cds2, Q6NSU1); CDP-diacylglycerol--glycerol-3-phosphate 3-phosphatidyltransferase, mitochondrial (Pgs1, Q8BHF7); CDP-diacylglycerol--glycerol-3-phosphate 3-phosphatidyltransferase, mitochondrial (Pgs1, Q8R4R7); Phosphatidylglycerophosphatase and protein-tyrosine phosphatase 1 (Ptpmt1, Q66GT5); Phosphatidylglycerophosphatase and protein-tyrosine phosphatase 1 (Ptpmt1, Q9D622); Glycerol-3-phosphate acyltransferase; Cardiolipin synthase

Genes in the diagram:
Gpam, Crls1

Metabolites:
CDP-DG(15:0/15:0); Coenzyme A; Cytidine monophosphate; Cytidine triphosphate; Dihydroxyacetone phosphate; Glycerol 3-phosphate; Hydrogen Ion; LysoPA(15:0/0:0); NAD; NADH; Oleoyl-CoA; PA(15:0/15:0); PG(16:0/16:0); PGP(15:0/15:0); Phosphate; Pyrophosphate; Tetradecanoyl-CoA ; Water

References:
PMID 3027100, PMID 3755721, PMID 3015943, PMID 1721057, PMID 16682971, PMID 16141072